map00472 in an organism or community that the file does not name
Subsystem of Bacillota_E_sp_3 (MetabioinfomicsLab/Sanguineti_2025_code), a genome-scale metabolic model of an organism or community that the file does not name. It holds 6 reactions and 3 genes.

1. glycine:oxygen oxidoreductase (deaminating), EC 1.4.3.19
   H2O + O2 + Glycine => NH3 + H2O2 + Glyoxalate  (cytosol)
   Genes: mca_mca_bin_173119_contig_19746_1943_795
   KEGG R00366; MetaNetX MNXR100352

2. lysine racemase, EC 5.1.1.5
   L-Lysine <=> D-Lysine  (cytosol)
   Genes: mca_mca_bin_173119_contig_35927_468_1523
   KEGG R00460; MetaNetX MNXR101263

3. arginine racemase, EC 5.1.1.9
   L-Arginine <=> D-Arginine  (cytosol)
   Genes: mca_mca_bin_173119_contig_35927_468_1523
   KEGG R00567; MetaNetX MNXR106586

4. ornithine racemase, EC 5.1.1.9
   Ornithine <=> D-Ornithine  (cytosol)
   Genes: mca_mca_bin_173119_contig_35927_468_1523
   KEGG R00672; MetaNetX MNXR106636

5. D-alanine:oxygen oxidoreductase (deaminating), EC 1.4.3.19
   H2O + O2 + D-Alanine => NH3 + Pyruvate + H2O2  (cytosol)
   Genes: mca_mca_bin_173119_contig_19746_1943_795
   KEGG R05861; MetaNetX MNXR97134

6. D-Amino acid dehydrogenase, EC 1.4.99.1
   H2O + H+ + D-Alanine + FAD => NH3 + Pyruvate + FADH2  (cytosol)
   Genes: mca_mca_bin_173119_contig_158927_761_1693